Benzoxazinoid biosynthesis in Bacillus amyloliquefaciens Y2
Subsystem of Path2Models BMID000000142839, a genome-scale metabolic model of Bacillus amyloliquefaciens Y2. It holds 1 reaction and 1 gene.
The model assigns no subsystems; reactions are grouped by the KEGG pathway of their KEGG reaction, so a group may be only a fragment of its pathway. Arrows are two-way because the pipeline did not curate directions.

- indole + D-glyceraldehyde 3-phosphate ⇌ (1S,2R)-1-C-(indol-3-yl)glycerol 3-phosphate(2-) in the intracellular. (1S,2R)-1-C-(indol-3-yl)glycerol 3-phosphate D-glyceraldehyde-3-phosphate-lyase (EC 4.1.2.8, 4.2.1.20), encoded by MUS_2509.